Pyrimidine synthesis in Lactobacillus paracasei CRF28
Subsystem of AGORA2 Lactobacillus paracasei CRF28, a genome-scale metabolic model of Lactobacillus paracasei CRF28, version 2.01. It holds 24 reactions and 21 genes.
Reactions are grouped by the subsystem they have in other AGORA2 strains.

1. Carbamoyl-Phosphate Synthase (Glutamine-Hydrolysing), EC 6.3.5.5
   2 ATP + L-glutamine + Water + Bicarbonate => 2 ADP + Carbamoyl phosphate + L-glutamate + 2 proton + hydrogenphosphate  (cytoplasm)
   Genes: 1051654.3.1377_1.peg or 1051654.3.1378_4.peg

2. aspartate carbamoyltransferase, EC 2.1.3.2
   L-aspartate + Carbamoyl phosphate => N-Carbamoyl-L-aspartate + proton + hydrogenphosphate  (cytoplasm)
   Genes: LCACRF28_RS0113905 or WP_003575122.1

3. Dihydroorotase, EC 3.5.2.3
   (S)-dihydroorotate + Water <=> N-Carbamoyl-L-aspartate + proton  (cytoplasm)
   Genes: 1051654.3.1379_6.peg

4. CTP Synthase (Glutamine), EC 6.3.4.2
   ATP + L-glutamine + Water + UTP => ADP + CTP + L-glutamate + 2 proton + hydrogenphosphate  (cytoplasm)
   Genes: 1051654.3.2693_19.peg

5. dihydoorotic acid dehydrogenase (quinone8), EC 1.3.5.2
   (S)-dihydroorotate + Ubiquinone-8 => Orotate + Ubiquinol-8  (cytoplasm)
   Genes: (LCACRF28_RS07465 and unknown gene) or LCACRF28_RS06170 or WP_032774135.1

6. Orotidine-5-phosphate pyrophosphate phosphoribosyltransferase, EC 2.4.2.10
   Orotate + 5-Phospho-alpha-D-ribose 1-diphosphate => Orotidine 5-phosphate + Diphosphate  (cytoplasm)
   Genes: 1051654.3.1374_13.peg

7. Orotidine-5-Phosphate Decarboxylase, EC 4.1.1.23
   proton + Orotidine 5-phosphate => Carbon dioxide + UMP  (cytoplasm)
   Genes: 1051654.3.1375_14.peg

8. dihydroorotic acid (menaquinone-8), EC 1.3.5.2
   (S)-dihydroorotate + Menaquinone 8 => Menaquinol 8 + Orotate  (cytoplasm)
   Genes: (unknown gene and LCACRF28_RS07465) or WP_032774135.1 or LCACRF28_RS06170

9. Fumarate dependent DHORD, EC 1.3.98.1
   (S)-dihydroorotate + Fumarate => Orotate + Succinate  (cytoplasm)
   Genes: 1051654.3.1376_9.peg

10. Uridine Kinase (ATP:Uridine), EC 2.7.1.213, 2.7.1.48
   ATP + Uridine => ADP + proton + UMP  (cytoplasm)
   Genes: LCACRF28_RS06465 or WP_003575382.1

11. cytidine kinase (dCTP:Cytidine), EC 2.7.1.48
   Cytidine + dCTP => CMP + dCDP + proton  (cytoplasm)
   Genes: LCACRF28_RS06465

12. cytidine kinase (dUTP:Cytidine), EC 2.7.1.48
   Cytidine + dUTP => CMP + dUDP + proton  (cytoplasm)
   Genes: LCACRF28_RS06465

13. cytidine kinase (dATP:Cytidine), EC 2.7.1.48
   Cytidine + dATP => CMP + dADP + proton  (cytoplasm)
   Genes: LCACRF28_RS06465

14. cytidine kinase (dGTP:Cytidine), EC 2.7.1.48
   Cytidine + dGTP => CMP + dGDP + proton  (cytoplasm)
   Genes: LCACRF28_RS06465

15. cytidine kinase (dTTP:Cytidine), EC 2.7.1.48
   Cytidine + dTTP => CMP + dTDP + proton  (cytoplasm)
   Genes: LCACRF28_RS06465

16. uridine kinase (GTP:Uridine), EC 2.7.1.48
   GTP + Uridine => GDP + proton + UMP  (cytoplasm)
   Genes: LCACRF28_RS06465 or WP_003575382.1

17. uridine kinase (ITP:Uridine), EC 2.7.1.48
   ITP(3-) + Uridine => proton + IDP(3-) + UMP  (cytoplasm)
   Genes: LCACRF28_RS06465 or WP_003575382.1

18. uridine kinase (UTP:Uridine), EC 2.7.1.48
   Uridine + UTP => proton + UDP + UMP  (cytoplasm)
   Genes: LCACRF28_RS06465

19. uridine kinase (dCTP:Uridine), EC 2.7.1.48
   dCTP + Uridine => dCDP + proton + UMP  (cytoplasm)
   Genes: LCACRF28_RS06465

20. uridine kinase (dUTP:Uridine), EC 2.7.1.48
   dUTP + Uridine => dUDP + proton + UMP  (cytoplasm)
   Genes: LCACRF28_RS06465

21. uridine kinase (dATP:Uridine), EC 2.7.1.48
   dATP + Uridine => dADP + proton + UMP  (cytoplasm)
   Genes: LCACRF28_RS06465

22. uridine kinase (dGTP:Uridine), EC 2.7.1.48
   dGTP + Uridine => dGDP + proton + UMP  (cytoplasm)
   Genes: LCACRF28_RS06465

23. uridine kinase (dTTP:Uridine), EC 2.7.1.48
   dTTP + Uridine => dTDP + proton + UMP  (cytoplasm)
   Genes: LCACRF28_RS06465

24. yUMP synthetase, EC 4.2.1.70
   alpha-D-Ribose 5-phosphate + uracil <=> Water + Pseudouridine 5-phosphate  (cytoplasm)
   Genes: (LCACRF28_RS06930 and LCACRF28_RS02545) or (unknown gene and WP_003570271.1 and (WP_003584451.1 or WP_003583940.1 or LCACRF28_RS07440) and unknown genes and LCACRF28_RS10125)

Genes: LCACRF28_RS0113905, WP_003575122.1, 1051654.3.1377_1.peg, 1051654.3.1378_4.peg, 1051654.3.2693_19.peg, LCACRF28_RS07465, LCACRF28_RS06170, WP_032774135.1, 1051654.3.1376_9.peg, 1051654.3.1379_6.peg, 1051654.3.1375_14.peg, 1051654.3.1374_13.peg, LCACRF28_RS06465, WP_003575382.1, LCACRF28_RS06930, LCACRF28_RS02545, WP_003570271.1, WP_003584451.1, WP_003583940.1, LCACRF28_RS07440, LCACRF28_RS10125